382_genome (pavan-kumar-s/community_modelling): guanosine deoxyribonucleotides de novo biosynthesis I
Organism: an organism or community that the file does not name
17 reactions and 5 genes.

1. ATP:2'-deoxy-5-hydroxymethylcytidine-5'-diphosphate phosphotransferase (rxn00107_c0), EC 2.7.4.6
   ATP + 2'-Deoxy-5-hydroxymethylcytidine-5'-diphosphate ⇌ ADP + 2'-Deoxy-5-hydroxymethylcytidine-5'-triphosphate  (cytosol)
   Genes: NODE_1_1162937_1162515

2. ATP:UDP phosphotransferase (rxn00117_c0), EC 2.7.4.6
   ATP + UDP ⇌ ADP + UTP  (cytosol)
   Genes: NODE_1_1162937_1162515

3. ATP:GDP phosphotransferase (rxn00237_c0), EC 2.7.4.6
   ATP + GDP ⇌ ADP + GTP  (cytosol)
   Genes: NODE_1_1162937_1162515

4. ATP:nucleoside-diphosphate phosphotransferase (rxn00238_c0), EC 2.7.4.6
   ATP + NDP ⇌ ADP + NTP  (cytosol)
   Genes: NODE_1_1162937_1162515

5. ATP:CDP phosphotransferase (rxn00409_c0), EC 2.7.4.6
   ATP + CDP ⇌ ADP + CTP  (cytosol)
   Genes: NODE_1_1162937_1162515

6. ATP:IDP phosphotransferase (rxn00515_c0), EC 2.7.4.6
   ATP + IDP ⇌ ADP + ITP  (cytosol)
   Genes: NODE_1_1162937_1162515

7. ATP:dTDP phosphotransferase (rxn01512_c0), EC 2.7.4.6
   ATP + dTDP ⇌ ADP + TTP  (cytosol)
   Genes: NODE_1_1162937_1162515

8. ATP:dIDP phosphotransferase (rxn02517_c0), EC 2.7.4.6
   ATP + dIDP ⇌ ADP + dITP  (cytosol)
   Genes: NODE_1_1162937_1162515

9. ATP:dADP phosphotransferase (rxn00839_c0), EC 2.7.4.6
   ATP + dADP ⇌ ADP + dATP  (cytosol)
   Genes: NODE_1_1162937_1162515

10. ATP:dGDP phosphotransferase (rxn01353_c0), EC 2.7.4.6
   ATP + dGDP ⇌ ADP + dGTP  (cytosol)
   Genes: NODE_1_1162937_1162515

11. ATP:dCDP phosphotransferase (rxn01673_c0), EC 2.7.4.6
   ATP + dCDP ⇌ ADP + dCTP  (cytosol)
   Genes: NODE_1_1162937_1162515

12. ATP:dUDP phosphotransferase (rxn01678_c0), EC 2.7.4.6
   ATP + dUDP ⇌ ADP + dUTP  (cytosol)
   Genes: NODE_1_1162937_1162515

13. 2'-Deoxyadenosine 5'-diphosphate:oxidized-thioredoxin 2'-oxidoreductase (rxn05231_c0), EC 1.17.4.1
   ADP + trdrd → H2O + dADP + trdox  (cytosol)
   Genes: (NODE_1_894086_896368 or NODE_1_1285521_1287662) and (NODE_1_896561_897688 or NODE_1_1287675_1288631)

14. 2'-Deoxyribonucleoside diphosphate:oxidized-thioredoxin 2'-oxidoreductase (rxn06641_c0), EC 1.17.4.1
   H2O + trdox + 2'-Deoxyribonucleoside diphosphate ⇌ trdrd + Ribonucleoside diphosphate  (cytosol)
   Genes: (NODE_1_894086_896368 or NODE_1_1285521_1287662) and (NODE_1_896561_897688 or NODE_1_1287675_1288631)

15. 2'-Deoxyguanosine 5'-diphosphate:oxidized-thioredoxin 2'-oxidoreductase (rxn05233_c0), EC 1.17.4.1
   GDP + trdrd → H2O + dGDP + trdox  (cytosol)
   Genes: (NODE_1_894086_896368 or NODE_1_1285521_1287662) and (NODE_1_896561_897688 or NODE_1_1287675_1288631)

16. 2'-Deoxyuridine 5'-diphosphate:oxidized-thioredoxin 2'-oxidoreductase (rxn06075_c0), EC 1.17.4.1
   UDP + trdrd → H2O + dUDP + trdox  (cytosol)
   Genes: (NODE_1_894086_896368 or NODE_1_1285521_1287662) and (NODE_1_896561_897688 or NODE_1_1287675_1288631)

17. 2'-Deoxycytidine diphosphate:oxidized-thioredoxin 2'-oxidoreductase (rxn06076_c0), EC 1.17.4.1
   CDP + trdrd → H2O + dCDP + trdox  (cytosol)
   Genes: (NODE_1_894086_896368 or NODE_1_1285521_1287662) and (NODE_1_896561_897688 or NODE_1_1287675_1288631)